Ubiquinone and other terpenoid-quinone biosynthesis in an organism or community that the file does not name
Subsystem of IGbbb08_BG11_FBA_withMedia (igorshribeiro/dissertacao-ufma), a genome-scale metabolic model of an organism or community that the file does not name. It holds 15 reactions and 11 genes.
The model file names no subsystems; reactions are grouped by the subsystem or pathway that their identifiers have in BiGG, VMH, KEGG or MetaCyc, so a group may be only a fragment of its pathway.

reaction | equation | compartment | EC | gene rule | PMID
rxn03397_c0 | S-Adenosyl-L-methionine + 2-Octaprenyl-6-methoxy-1,4-benzoquinone => S-Adenosyl-homocysteine + H+ + 2-Octaprenyl-3-methyl-6-methoxy-1,4-benzoquinone | cytosol | 2.1.1.201 | gene_1006 | -
2-Octaprenyl-3-methyl-6-methoxy-1,4-benzoquinone ,NADPH2:oxygen oxidoreductase | 2-Octaprenyl-3-methyl-6-methoxy-1,4-benzoquinone + O2 + NADPH + H+ => H2O + 2-Octaprenyl-3-methyl-5-hydroxy-6-methoxy-1,4-benzoquinone + NADP | cytosol | 1.14.13.- | - | -
3-demethylubiquinone-9 3-o-methyltransferase | S-Adenosyl-L-methionine + 2-Octaprenyl-3-methyl-5-hydroxy-6-methoxy-1,4-benzoquinone => H+ + S-Adenosyl-homocysteine + Ubiquinone-8 | cytosol | 2.1.1.64 | - | -
L-Tyrosine:2-oxoglutarate aminotransferase | 2-Oxoglutarate + L-Tyrosine <=> L-Glutamate + p-hydroxyphenylpyruvate | cytosol | 2.6.1.9, 2.6.1.5, 2.6.1.1, 2.6.1.57 | (gene_1223 and gene_783 and gene_183) or gene_4115 | -
Chorismate hydroxymutase | Chorismate <=> Isochorismate | cytosol | 5.4.4.2, 5.4.99.6 | gene_1611 or gene_1611 | -
2-succinyl-5-enolpyruvyl-6-hydroxy-3-cyclohexene-1-carboxylate synthase | 2-Oxoglutarate + H+ + Isochorismate => CO2 + 2-Succinyl-5-enolpyruvyl-6-hydroxy-3-cyclohexene-1-carboxylate | cytosol | 2.2.1.9 | gene_2256 | -
2-succinyl-6-hydroxy-2,4-cyclohexadiene-1-carboxylate synthase | 2-Succinyl-5-enolpyruvyl-6-hydroxy-3-cyclohexene-1-carboxylate => Pyruvate + SHCHC | cytosol | 4.2.99.20 | - | -
(1R,6R)-6-hydroxy-2-succinylcyclohexa-2,4-diene-1-carboxylate hydrolyase (2-succinylbenzoate-forming) | SHCHC => H2O + Succinylbenzoate | cytosol | 4.2.1.113 | gene_1394 | -
O-Succinylbenzoate:CoA ligase (AMP-forming) | ATP + CoA + Succinylbenzoate => PPi + AMP + H+ + Succinylbenzoyl-CoA | cytosol | 6.2.1.26 | gene_1150 | -
4-(2-carboxyphenyl)-4-oxobutanoyl-CoA dehydratase (cyclizing) | H+ + Succinylbenzoyl-CoA => H2O + 1,4-Dihydroxy-2-naphthoyl-CoA | cytosol | 4.1.3.36 | gene_2071 | -
S-adenosyl-L-methionine:3-(all-trans-octaprenyl)benzene-1,2-diol 2-O-methyltransferase | 2-Octaprenyl-6-hydroxyphenol + S-Adenosyl-L-methionine => H+ + 2-Octaprenyl-6-methoxyphenol + S-Adenosyl-homocysteine | cytosol | 2.1.1.222 | - | -
chorismate pyruvate-lyase (4-hydroxybenzoate-forming) | Chorismate => Pyruvate + 4-Hydroxybenzoate | cytosol | 4.1.3.40 | - | -
solanesyl-diphosphate:4-hydroxybenzoate nonaprenyltransferase | 4-Hydroxybenzoate + Solanesyl diphosphate => PPi + H+ + Nonaprenyl-4-hydroxybenzoate | cytosol | 2.5.1.39 | gene_2024 | -
all-trans-octaprenyl-diphosphate:4-hydroxybenzoate 3-octaprenyltransferase | 4-Hydroxybenzoate + Farnesylfarnesylgeraniol => PPi + H+ + 3-Octaprenyl-4-hydroxybenzoate | cytosol | 2.5.1.39, 2.5.1.- | gene_2024 | -
3-octaprenyl-4-hydroxybenzoate carboxy-lyase | 3-Octaprenyl-4-hydroxybenzoate + H+ => 2-Octaprenylphenol + CO2 | cytosol | 4.1.1.- | - | -

Genes: gene_2024, gene_1006, gene_1223, gene_783, gene_183, gene_4115, gene_2256, gene_2071, gene_1150, gene_1611, gene_1394